One subsystem of PlantCoreMetabolism v1.3.0 (Toepfer-Lab/cobramod), a genome-scale metabolic model of an organism or community that the file does not name: 3 reactions.

reaction | equation | compartment | EC | gene rule | PMID
DIHYDROFOLATEREDUCT-RXN:Dihydrofolate reductase | H+ + Dihydrofolate + NADPH -> Tetrahydrofolate + NADP | mitochondrion | 1.5.1.3 | - | -
GART-RXN:Phosphoribosylglycinamide formyltransferase | 0.58 5-PHOSPHO-RIBOSYL-GLYCINEAMIDE + 0.42 5-PHOSPHO-RIBOSYL-GLYCINEAMIDE + 10-FORMYL-THF -> Tetrahydrofolate + 5-P-RIBOSYL-N-FORMYLGLYCINEAMIDE + 0.58 H+ | plastid | 2.1.2.2 | - | -
METHENYLTHFCYCLOHYDRO-RXN:Methenyltetrahydrofolate cyclohydrolase | 5-10-METHENYL-THF + H2O -> H+ + 10-FORMYL-THF | cytoplasm | 3.5.4.9 | - | -

Subsystem: tetrahydrofolatebiosynthesisI